Cardiolipin Biosynthesis CL(14:1(11Z)/15:1(9Z)/15:1(9Z)/20:0) (PW009907)

Organism: Saccharomyces cerevisiae S288C
Source: YMDB

Proteins
Probable 1-acyl-sn-glycerol-3-phosphate acyltransferase (SLC1, YDL052C, P33333); Glycerol-3-phosphate O-acyltransferase 1 (GPT1, YBL011W, P32784); Glycerol-3-phosphate O-acyltransferase 2 (GPT2, YKR067W, P36148); Lysophospholipid acyltransferase (ALE1, YOR175C, Q08548); CDP-diacylglycerol--glycerol-3-phosphate 3-phosphatidyltransferase (PGS1, YCL004W, P25578); Phosphatidate cytidylyltransferase (CDS1, YBR029C, P38221); Cardiolipin synthase (CRD1, YDL142C, Q07560); Lipase 5 (TGL5, YOR081C, Q12043); Lipase 4 (TGL4, YKR089C, P36165); Phosphatidylglycerophosphatase GEP4, mitochondrial (GEP4, YHR100C, P38812); Taz1p (N1NWI7); Cld1p (N1P9W4); Mitochondrial distribution and morphology protein 35 (MDM35, YKL053C-A, O60200); Mitochondrial distribution and morphology protein 10 (MDM10, YAL010C, P18409); Maintenance of mitochondrial morphology protein 1 (MMM1, YLL006W, P41800); Mitochondrial distribution and morphology protein 34 (MDM34, YGL219C, P53083); Phosphatidate cytidylyltransferase, mitochondrial (TAM41, YGR046W, P53230); Protein UPS1, mitochondrial (UPS1, YLR193C, Q05776); Lysophosphatidic acid:oleoyl-CoA acyltransferase 1 (LOA1, YPR139C, Q06508); Mitochondrial distribution and morphology protein 12 (MDM12, YOL009C, Q92328)

Metabolites
Coenzyme A; Glycerol 3-phosphate; Pyrophosphate; LPA(16:0/0:0); Cytidine triphosphate; Palmityl-CoA; Dihydroxyacetone phosphate; Cytidine monophosphate; NADPH; NADP; hexadec-2-enoyl-CoA; palmitoyl-CoA; hydron; water; phosphate; PA(16:0/16:1(9Z)); CL(14:1(11Z)/15:1(9Z)/15:1(9Z)/20:0); 1-MLCL(0:0/16:0/16:0/16:0); 2-MLCL(16:0/16:0/16:0/0:0); CDP-DG(14:1(11Z)/15:1(9Z)); CDP-DG(15:1(9Z)/20:0); PA(14:1(11Z)/15:1(9Z)); PGP(16:0/16:0); PG(16:0/16:0); Glycerone phosphate

Reactions of these enzymes among the pathway's metabolites
1. PA(14:1(11Z)/15:1(9Z)) + Hydrogen Ion + Cytidine triphosphate => Pyrophosphate + CDP-DG(14:1(11Z)/15:1(9Z)); enzyme: Phosphatidate cytidylyltransferase (CDS1), Phosphatidate cytidylyltransferase, mitochondrial (TAM41)
2. CDP-DG(14:1(11Z)/15:1(9Z)) + Glycerol 3-phosphate => PGP(16:0/16:0) + Hydrogen Ion + Cytidine monophosphate; enzyme: CDP-diacylglycerol--glycerol-3-phosphate 3-phosphatidyltransferase (PGS1)
3. PGP(16:0/16:0) + water => phosphate + PG(16:0/16:0); enzyme: Phosphatidylglycerophosphatase GEP4, mitochondrial (GEP4)
4. PG(16:0/16:0) + CDP-DG(15:1(9Z)/20:0) => Cytidine monophosphate + Hydrogen Ion + CL(14:1(11Z)/15:1(9Z)/15:1(9Z)/20:0); enzyme: Cardiolipin synthase (CRD1)
5. CL(14:1(11Z)/15:1(9Z)/15:1(9Z)/20:0) => 1-MLCL(0:0/16:0/16:0/16:0); enzyme: Cld1p (N1P9W4)
6. 2-MLCL(16:0/16:0/16:0/0:0) => CL(14:1(11Z)/15:1(9Z)/15:1(9Z)/20:0); enzyme: Taz1p (N1NWI7)